EMBL GEMs Morganella morganii subsp morganii KT: Pentose phosphate pathway
Organism: Morganella morganii subsp morganii KT
12 reactions and 12 genes.
The model file names no subsystems; reactions are grouped by the subsystem or pathway that their identifiers have in BiGG, VMH, KEGG or MetaCyc, so a group may be only a fragment of its pathway.

1. Glucose 6-phosphate dehydrogenase (G6PDH2r), EC 1.1.1.49
   D-Glucose 6-phosphate + NADP+ <-> 6-phospho-D-glucono-1,5-lactone + H+ + NADPH  (cytosol)
   Genes: WP_004237480.1

2. 6-phosphogluconolactonase (PGL), EC 3.1.1.31
   6-phospho-D-glucono-1,5-lactone + H2O -> 6-Phospho-D-gluconate + H+  (cytosol)
   Genes: WP_004235681.1

3. 6-phosphogluconate dehydratase (EDD), EC 4.2.1.12
   6-Phospho-D-gluconate -> 2-Dehydro-3-deoxy-D-gluconate 6-phosphate + H2O  (cytosol)
   Genes: WP_048884211.1

4. 2-dehydro-3-deoxy-phosphogluconate aldolase (EDA), EC 4.1.2.55
   2-Dehydro-3-deoxy-D-gluconate 6-phosphate -> Glyceraldehyde 3-phosphate + Pyruvate  (cytosol)
   Genes: WP_004237933.1 or WP_004238284.1

5. Transaldolase (TALA), EC 2.2.1.2
   Glyceraldehyde 3-phosphate + Sedoheptulose 7-phosphate <-> D-Erythrose 4-phosphate + D-Fructose 6-phosphate  (cytosol)
   Genes: WP_004237118.1

6. Sedoheptulose 1,7-bisphosphate D-glyceraldehyde-3-phosphate-lyase (FBA3), EC 4.1.2.13
   Sedoheptulose 1,7-bisphosphate <-> Dihydroxyacetone phosphate + D-Erythrose 4-phosphate  (cytosol)
   Genes: WP_004235943.1

7. Transketolase (TKT2), EC 2.2.1.1
   D-Erythrose 4-phosphate + D-Xylulose 5-phosphate <-> D-Fructose 6-phosphate + Glyceraldehyde 3-phosphate  (cytosol)
   Genes: WP_015422500.1

8. Transketolase (TKT1), EC 2.2.1.1
   Alpha-D-Ribose 5-phosphate + D-Xylulose 5-phosphate <-> Glyceraldehyde 3-phosphate + Sedoheptulose 7-phosphate  (cytosol)
   Genes: WP_015422500.1

9. Phosphofructokinase (s7p) (PFK_3), EC 2.7.1.11
   ATP + Sedoheptulose 7-phosphate -> ADP + H+ + Sedoheptulose 1,7-bisphosphate  (cytosol)
   Genes: WP_004240806.1

10. Phosphogluconate dehydrogenase (GND), EC 1.1.1.44
   6-Phospho-D-gluconate + NADP+ -> CO2 + NADPH + D-Ribulose 5-phosphate  (cytosol)
   Genes: WP_004235757.1

11. Ribulose 5-phosphate 3-epimerase (RPE), EC 5.1.3.1
   D-Ribulose 5-phosphate <-> D-Xylulose 5-phosphate  (cytosol)
   Genes: WP_004237900.1

12. Ribose-5-phosphate isomerase (RPI), EC 5.3.1.6
   Alpha-D-Ribose 5-phosphate <-> D-Ribulose 5-phosphate  (cytosol)
   Genes: WP_004238350.1

Genes: WP_004237933.1, WP_004238284.1, WP_048884211.1, WP_004235943.1, WP_004237480.1, WP_004235757.1, WP_004240806.1, WP_004235681.1, WP_004237900.1, WP_004238350.1, WP_004237118.1, WP_015422500.1